Propanoate metabolism in Escherichia coli STEC EH250
Subsystem of AGORA2 Escherichia coli STEC EH250, a genome-scale metabolic model of Escherichia coli STEC EH250, version 2.01. It holds 10 reactions and 12 genes.

- Acetoacetate + ATP + CoA → Acetoacetyl-CoA + AMP + Diphosphate in the cytosol. Acetoacetyl Coenzyme A:Acetate Coa-Transferase (EC 6.2.1.16), encoded by unknown gene and ECSTECEH250_RS13305.
- 2-Oxobutanoate + CoA → Formate + Propanoyl-CoA in the cytosol. 2-Oxobutanoate formate lyase (EC 2.3.1.54), encoded by (ECSTECEH250_RS19005 or ECSTECEH250_RS06610 or ECSTECEH250_RS02520) or ECSTECEH250_RS06610.
- H2O + Oxaloacetate + Propanoyl-CoA → 2-methylcitrate(3-) + CoA + H+ in the cytosol. 2-Methylcitrate Synthase (EC 2.3.3.5), encoded by ECSTECEH250_RS21520.
- 2-methylcitrate(3-) → (Z)-but-2-ene-1,2,3-tricarboxylate + H2O in the cytosol. 2-methylcitrate dehydratase (EC 4.2.1.79), encoded by ECSTECEH250_RS21515.
- (Z)-but-2-ene-1,2,3-tricarboxylate + H2O → (2S,3R)-3-hydroxybutane-1,2,3-tricarboxylate in the cytosol. 2-methylisocitrate dehydratase (EC 4.2.1.99), no gene assigned.
- (2S,3R)-3-hydroxybutane-1,2,3-tricarboxylate ⇌ Pyruvate + Succinate in the cytosol. methylisocitrate lyase (EC 4.1.3.30), encoded by ECSTECEH250_RS21525.
- phosphate + Propanoyl-CoA → CoA + Propanoyl phosphate in the cytosol. Phosphate acetyltransferase (EC 2.3.1.8), encoded by ECSTECEH250_RS10835.
- ADP + Propanoyl phosphate ⇌ ATP + Propionate in the cytosol. Propionate kinase (EC 2.7.2.1), encoded by (ECSTECEH250_RS06605 or ECSTECEH250_RS10840) or ECSTECEH250_RS06605.
- ATP + CoA + Propionate → ADP + phosphate + Propanoyl-CoA in the cytosol. Acetate Coenzyme A Ligase (ADP-Forming) (EC 6.2.1.13), encoded by ECSTECEH250_RS01985 and ECSTECEH250_RS21510.
- ATP + CoA + Propionate → AMP + Propanoyl-CoA + Diphosphate in the cytosol. Acetyl Coenzyme A Synthase (Propionate) (EC 6.2.1.17), encoded by ECSTECEH250_RS21510.

Genes: ECSTECEH250_RS13305, ECSTECEH250_RS01985, ECSTECEH250_RS21510, ECSTECEH250_RS21515, ECSTECEH250_RS21525, ECSTECEH250_RS21520, ECSTECEH250_RS19005, ECSTECEH250_RS06610, ECSTECEH250_RS02520, ECSTECEH250_RS06605, ECSTECEH250_RS10840, ECSTECEH250_RS10835